Phenylalanine metabolism in Streptococcus thermophilus LMD 9
Subsystem of AGORA2 Streptococcus thermophilus LMD 9, a genome-scale metabolic model of Streptococcus thermophilus LMD 9, version 2.01. It holds 12 reactions and 20 genes.

1. 3-deoxy-D-arabino-heptulosonate 7-phosphate synthetase (DDPA), EC 4.1.2.15
   D-Erythrose 4-phosphate + H2O + Phosphoenolpyruvate -> 2-Dehydro-3-deoxy-D-arabino-heptonate 7-phosphate + phosphate  (cytosol)
   Genes: (STER_RS08330 or STER_RS08325) and unknown genes

2. 3-dehydroquinate synthase (DHQS), EC 4.2.3.4
   2-Dehydro-3-deoxy-D-arabino-heptonate 7-phosphate -> 3-Dehydroquinate + phosphate  (cytosol)
   Genes: STER_RS03395 or WP_011680944.1

3. 3-dehydroquinate dehydratase, irreversible (DHQTi), EC 4.2.1.10
   3-Dehydroquinate -> 3-Dehydroshikimate + H2O  (cytosol)
   Genes: STER_RS03385 or WP_011681593.1

4. shikimate dehydrogenase (SHK3Dr), EC 1.1.1.25
   3-Dehydroshikimate + H+ + NADPH <-> NADP+ + Shikimate  (cytosol)
   Genes: STER_RS03390 or WP_011680943.1

5. shikimate kinase (SHKK), EC 2.7.1.71
   ATP + Shikimate -> ADP + H+ + Shikimate 5-phosphate  (cytosol)
   Genes: 322159.8.678_1.peg

6. 3-phosphoshikimate 1-carboxyvinyltransferase (PSCVT), EC 2.5.1.19
   Phosphoenolpyruvate + Shikimate 5-phosphate <-> 5-O-(1-Carboxyvinyl)-3-phosphoshikimate + phosphate  (cytosol)
   Genes: 322159.8.677_6.peg

7. chorismate synthase (CHORS), EC 4.2.3.5
   5-O-(1-Carboxyvinyl)-3-phosphoshikimate -> chorismate + phosphate  (cytosol)
   Genes: 322159.8.673.peg

8. chorismate mutase (CHORM), EC 5.4.99.5
   chorismate -> Prephenate  (cytosol)
   Genes: 322159.8.1170_10.peg or 322159.8.1598_10.peg

9. L-arogenate:2-oxoglutarate aminotransferase (LARGNAT), EC 2.6.1.57
   L-Arogenate + Oxaloacetate <-> L-aspartate + Prephenate  (cytosol)
   Genes: 322159.8.1233_20.peg or 322159.8.1493_21.peg or 322159.8.33_18.peg or 322159.8.855_21.peg

10. prephenate dehydratase (PPNDH), EC 4.2.1.51
   H+ + Prephenate -> CO2 + H2O + keto-phenylpyruvate  (cytosol)
   Genes: 322159.8.679_13.peg

11. Phenylalanine Transaminase (PHETA1), EC 2.6.1.1, 2.6.1.42, 2.6.1.5, 2.6.1.57, 2.6.1.58, 2.6.1.9
   2-Oxoglutarate + L-phenylalanine <-> L-glutamate + keto-phenylpyruvate  (cytosol)
   Genes: 322159.8.1233_20.peg or 322159.8.1493_21.peg or 322159.8.33_18.peg or 322159.8.855_21.peg

12. L-Phenylalanine Carboxy-Lyase (PHYCBOXL), EC 4.1.1.28, 4.1.1.53
   H+ + L-phenylalanine -> CO2 + 2-phenylethanamine  (cytosol)
   Genes: STER_RS03730 or WP_011680994.1

Genes: 322159.8.1170_10.peg, 322159.8.1598_10.peg, 322159.8.673.peg, STER_RS08330, STER_RS08325, STER_RS03395, WP_011680944.1, STER_RS03385, WP_011681593.1, 322159.8.1233_20.peg, 322159.8.1493_21.peg, 322159.8.33_18.peg, 322159.8.855_21.peg, STER_RS03730, WP_011680994.1, 322159.8.679_13.peg, 322159.8.677_6.peg, STER_RS03390, WP_011680943.1, 322159.8.678_1.peg